Chlamydomonas_reinhardtii_SEED_model (dengxiao01/model_contorl): Glyoxylate and dicarboxylate metabolism
Organism: Chlamydomonas reinhardtii
15 reactions and 12 genes.
The model file names no subsystems; reactions are grouped by the subsystem or pathway that their identifiers have in BiGG, VMH, KEGG or MetaCyc, so a group may be only a fragment of its pathway.

1. hydrogen-peroxide:hydrogen-peroxide oxidoreductase (rxn00006_c0), EC 1.11.1.21, 1.11.1.6
   2 H2O2 -> 2 H2O + O2  (cytosol_0)
   Genes: Cre09.g417150.t1.2

2. hydrogen-peroxide:hydrogen-peroxide oxidoreductase (rxn00006_x0), EC 1.11.1.21, 1.11.1.6
   2 H2O2 -> 2 H2O + O2  (peroxisome_0)
   Genes: Cre09.g417150.t1.2

3. Glycolate oxygen 2 oxidoreductase x0 (rxn00333_x0), EC 1.1.3.15
   O2 + Glycolate -> H2O2 + Glyoxalate  (peroxisome_0)
   Genes: Cre03.g171300.t1.2

4. isocitrate glyoxylate lyase succinate forming x0 (rxn15045_x0), EC 4.1.3.1
   D-threo-Isocitric acid <-> Succinate + Glyoxalate  (peroxisome_0)
   Genes: Cre06.g282800.t1.2

5. Formate:NAD+ oxidoreductase (rxn00371_c0), EC 1.17.1.9, 1.2.1.2
   NAD + Formate -> NADH + CO2  (cytosol_0)
   Genes: unknown gene

6. Formate:NAD+ oxidoreductase (rxn00371_m0), EC 1.17.1.9, 1.2.1.2
   NAD + Formate -> NADH + CO2  (mitochondria_0)
   Genes: unknown gene

7. glycine synthase (rxn00908_m0), EC 1.4.4.2, 1.8.1.4, 2.1.2.10
   NAD + Glycine + Tetrahydrofolate -> NADH + CO2 + NH3 + 5-10-Methylenetetrahydrofolate  (mitochondria_0)
   Genes: Cre03.g193750.t1.1 or Cre18.g749847.t1.1 or Cre12.g534800.t1.1 or Cre06.g253350.t1.2

8. glycolaldehyde:NAD+ oxidoreductase (rxn00979_c0), EC 1.2.1.21
   H2O + NAD + Glycolaldehyde <-> NADH + 2 H+ + Glycolate  (cytosol_0)
   Genes: unknown gene

9. 2-Phosphoglycolate phosphohydrolase (rxn00980_c0), EC 3.1.3.18
   H2O + 2-Phosphoglycolate <-> Phosphate + Glycolate  (cytosol_0)
   Genes: Cre06.g271400.t1.1 or Cre03.g168700.t1.2 or Cre10.g438100.t1.2

10. 2-Phosphoglycolate phosphohydrolase (rxn00980_n0), EC 3.1.3.18
   H2O + 2-Phosphoglycolate <-> Phosphate + Glycolate  (nucleus_0)
   Genes: Cre06.g271400.t1.1 or Cre03.g168700.t1.2 or Cre10.g438100.t1.2

11. D Ribulose 1 5 bisphosphate oxygenase d0 (rxn02251_d0), EC 4.1.1.-, 4.1.1.39
   O2 + D-Ribulose 1,5-bisphosphate -> 2 H+ + 3-Phosphoglycerate + 2-Phosphoglycolate  (stroma_0)
   Genes: Cre02.g120100.t1.2 or Cre02.g120150.t1.2

12. 2-Phosphoglycolate phosphohydrolase (rxn00980_d0), EC 3.1.3.18
   H2O + 2-Phosphoglycolate <-> Phosphate + Glycolate  (stroma_0)
   Genes: Cre06.g271400.t1.1 or Cre03.g168700.t1.2 or Cre10.g438100.t1.2

13. Glycolate oxygen 2 oxidoreductase d0 (rxn00333_d0), EC 1.1.3.15
   O2 + Glycolate -> H2O2 + Glyoxalate  (stroma_0)
   Genes: Cre03.g171300.t1.2

14. D Ribulose 1 5 bisphosphate oxygenase x0 (rxn02251_x0), EC 4.1.1.-, 4.1.1.39
   O2 + D-Ribulose 1,5-bisphosphate -> 2 H+ + 3-Phosphoglycerate + 2-Phosphoglycolate  (peroxisome_0)
   Genes: Cre02.g120100.t1.2 or Cre02.g120150.t1.2

15. isocitrate glyoxylate lyase succinate forming (rxn15045_c0), EC 4.1.3.1
   D-threo-Isocitric acid <-> Succinate + Glyoxalate  (cytosol_0)
   Genes: Cre06.g282800.t1.2